One subsystem of KBase model GCF_001922025.1, a genome-scale metabolic model of Lentilactobacillus parabuchneri: 18 reactions and 27 genes.
The model file names no subsystems; reactions are grouped by the subsystem or pathway that their identifiers have in BiGG, VMH, KEGG or MetaCyc, so a group may be only a fragment of its pathway.

- GLCN -> H2O + 2-keto-3-deoxygluconate in the cytosol. D-gluconate hydro-lyase (2-dehydro-3-deoxy-D-gluconate-forming) (EC 4.2.1.140, 4.2.1.39), encoded by FAM21731_RS04445.
- ATP + 2-keto-3-deoxygluconate <-> ADP + H+ + 2-Keto-3-deoxy-6-phosphogluconate in the cytosol. ATP:2-dehydro-3-deoxy-D-gluconate 6-phosphotransferase (EC 2.7.1.178, 2.7.1.45), encoded by FAM21731_RS04690 and FAM21731_RS01440 and FAM21731_RS01595.
- 2-Keto-3-deoxy-6-phosphogluconate <-> Pyruvate + Glyceraldehyde3-phosphate in the cytosol. 2-dehydro-3-deoxy-D-gluconate-6-phosphate D-glyceraldehyde-3-phosphate-lyase (EC 4.1.2.-, 4.1.2.14), encoded by FAM21731_RS04695 and FAM21731_RS04435 and FAM21731_RS01600.
- deoxyribose-5-phosphate <-> Acetaldehyde + Glyceraldehyde3-phosphate in the cytosol. 2-deoxy-D-ribose-5-phosphate acetaldehyde-lyase (D-glyceraldehyde-3-phosphate-forming) (EC 4.1.2.4), encoded by FAM21731_RS08420 and FAM21731_RS04525.
- NAD + beta-D-Glucose <-> NADH + H+ + Gluconolactone in the cytosol. beta-D-Glucose:NAD+ 1-oxoreductase (EC 1.1.1.118, 1.1.1.47), encoded by FAM21731_RS04185.
- NADP + beta-D-Glucose <-> NADPH + H+ + Gluconolactone in the cytosol. beta-D-Glucose:NADP+ 1-oxoreductase (EC 1.1.1.119, 1.1.1.47), encoded by FAM21731_RS04185.
- ATP + D-Ribose <-> ADP + H+ + ribose-5-phosphate in the cytosol. ATP:D-ribose 5-phosphotransferase (EC 2.7.1.15), encoded by FAM21731_RS04535 and FAM21731_RS04505 and FAM21731_RS00925.
- ribose-5-phosphate <-> D-Ribulose5-phosphate in the cytosol. D-ribose-5-phosphate aldose-ketose-isomerase (EC 5.3.1.6), encoded by FAM21731_RS09470.
- D-Ribulose5-phosphate <-> D-Xylulose5-phosphate in the cytosol. D-Ribulose-5-phosphate 3-epimerase (EC 5.1.3.1), encoded by FAM21731_RS11215.
- Phosphate + D-Xylulose5-phosphate -> H2O + Glyceraldehyde3-phosphate + Acetylphosphate in the cytosol. D-Xylulose 5-phosphate D-glyceraldehyde-3-phosphate-lyase (adding phosphate; acetyl-phosphate-forming) (EC 4.1.2.22, 4.1.2.9), encoded by FAM21731_RS06070.
- ATP + ribose-5-phosphate <-> AMP + H+ + PRPP in the cytosol. ATP:D-ribose-5-phosphate diphosphotransferase (EC 2.7.6.1), encoded by FAM21731_RS00940 and FAM21731_RS08870.
- Ribose 1-phosphate <-> ribose-5-phosphate in the cytosol. D-Ribose 1,5-phosphomutase (EC 5.4.2.2, 5.4.2.7), encoded by FAM21731_RS01825 and FAM21731_RS08425.
- deoxyribose-1-phosphate <-> deoxyribose-5-phosphate in the cytosol. 2-Deoxy-D-ribose 1-phosphate 1,5-phosphomutase (EC 5.4.2.7), encoded by FAM21731_RS01825 and FAM21731_RS08425.
- ADP + H+ + deoxyribose-5-phosphate <-> ATP + Thyminose in the cytosol. Deoxyribokinase (EC 2.7.1.15), encoded by FAM21731_RS04535 and FAM21731_RS04505 and FAM21731_RS00925.
- ATP + GLCN <-> ADP + H+ + 6-Phospho-D-gluconate in the cytosol. ATP:D-Gluconate 6-phosphotransferase (EC 2.7.1.12), encoded by FAM21731_RS06270 and FAM21731_RS08530.
- NADP + 6-Phospho-D-gluconate -> NADPH + CO2 + D-Ribulose5-phosphate in the cytosol. 6-Phospho-D-gluconate:NADP+ 2-oxidoreductase (decarboxylating) (EC 1.1.1.351, 1.1.1.44), encoded by FAM21731_RS06210 and FAM21731_RS05950.
- NADP + beta-D-Glucose 6-phosphate <-> NADPH + H+ + 6-phospho-D-glucono-1-5-lactone in the cytosol. beta-D-Glucose-6-phosphate:NADP+ 1-oxoreductase (EC 1.1.1.49), encoded by FAM21731_RS05960.
- H2O + 6-phospho-D-glucono-1-5-lactone -> H+ + 6-Phospho-D-gluconate in the cytosol. 6-Phospho-D-glucono-1,5-lactone lactonohydrolase (EC 3.1.1.31), encoded by FAM21731_RS04780 and FAM21731_RS06780.

Subsystem: Pentose phosphate pathway